# Peptidoglycan biosynthesis - Corynebacterium glutamicum R
KEGG pathway cgt00550
Organism: Corynebacterium glutamicum R (Prokaryotes > Bacteria > Actinomycetota > Corynebacterium)
Projected from a reference pathway through KEGG orthologs, so not all of it need apply to this organism.
Class: Metabolism > Glycan biosynthesis and metabolism

Peptidoglycan is a macromolecule made of long aminosugar strands cross-linked by short peptides. It forms the cell wall in bacteria surrounding the cytoplasmic membrane. The glycan strands are typically comprised of repeating N-acetylglucosamine (GlcNAc) and N-acetylmuramic acid (MurNAc) disaccharides. Each MurNAc is linked to a peptide of three to five amino acid residues. Disaccharide subunits are first assembled on the cytoplasmic side of the bacterial membrane on a polyisoprenoid anchor (lipid I and II). Polymerization of disaccharide subunits by transglycosylases and cross-linking of glycan strands by transpeptidases occur on the other side of the membrane. Bacterial cell wall biosynthesis inhibitors form a major class of antibiotics.

Reactions
UDP-N-acetyl-alpha-D-glucosamine => UDP-N-acetyl-3-(1-carboxyvinyl)-D-glucosamine. Phosphoenolpyruvate + UDP-N-acetyl-alpha-D-glucosamine <=> UDP-N-acetyl-3-(1-carboxyvinyl)-D-glucosamine + Orthophosphate (R00660, EC 2.5.1.7). Catalysed by UDP-N-acetylglucosamine 1-carboxyvinyltransferase: cgR_2462.
UDP-N-acetyl-3-(1-carboxyvinyl)-D-glucosamine => UDP-N-acetylmuramate. UDP-N-acetylmuramate + NAD+ <=> UDP-N-acetyl-3-(1-carboxyvinyl)-D-glucosamine + NADH + H+ (R03191, EC 1.3.1.98). Catalysed by UDP-N-acetylmuramate dehydrogenase: cgR_0470.
UDP-N-acetylmuramate => UDP-N-acetylmuramoyl-L-alanine. ATP + UDP-N-acetylmuramate + L-Alanine <=> ADP + Orthophosphate + UDP-N-acetylmuramoyl-L-alanine (R03193, EC 6.3.2.8). Catalysed by UDP-N-acetylmuramate--alanine ligase: cgR_2039.
UDP-N-acetylmuramoyl-L-alanine => UDP-N-acetylmuramoyl-L-alanyl-D-glutamate. ATP + UDP-N-acetylmuramoyl-L-alanine + D-Glutamate <=> ADP + Orthophosphate + UDP-N-acetylmuramoyl-L-alanyl-D-glutamate (R02783, EC 6.3.2.9). Catalysed by UDP-N-acetylmuramoylalanine--D-glutamate ligase: cgR_2042.
UDP-N-acetylmuramoyl-L-alanyl-gamma-D-glutamyl-L-lysine + D-Alanyl-D-alanine => UDPMurNAc(oyl-L-Ala-D-gamma-Glu-L-Lys-D-Ala-D-Ala). ATP + UDP-N-acetylmuramoyl-L-alanyl-gamma-D-glutamyl-L-lysine + D-Alanyl-D-alanine <=> ADP + Orthophosphate + UDPMurNAc(oyl-L-Ala-D-gamma-Glu-L-Lys-D-Ala-D-Ala) (R04573, EC 6.3.2.10). Catalysed by UDP-N-acetylmuramoyl-tripeptide--D-alanyl-D-alanine ligase: cgR_2044.
UDPMurNAc(oyl-L-Ala-D-gamma-Glu-L-Lys-D-Ala-D-Ala) + di-trans,poly-cis-Undecaprenyl phosphate => MurAc(oyl-L-Ala-D-gamma-Glu-L-Lys-D-Ala-D-Ala)-diphospho-undecaprenol. UDPMurNAc(oyl-L-Ala-D-gamma-Glu-L-Lys-D-Ala-D-Ala) + di-trans,poly-cis-Undecaprenyl phosphate <=> UMP + MurAc(oyl-L-Ala-D-gamma-Glu-L-Lys-D-Ala-D-Ala)-diphospho-undecaprenol (R05629, EC 2.7.8.13). Catalysed by phospho-N-acetylmuramoyl-pentapeptide-transferase: cgR_2043.
MurAc(oyl-L-Ala-D-gamma-Glu-L-Lys-D-Ala-D-Ala)-diphospho-undecaprenol => Undecaprenyl-diphospho-N-acetylmuramoyl-(N-acetylglucosamine)-L-alanyl-gamma-D-glutamyl-L-lysyl-D-alanyl-D-alanine. MurAc(oyl-L-Ala-D-gamma-Glu-L-Lys-D-Ala-D-Ala)-diphospho-undecaprenol + UDP-N-acetyl-alpha-D-glucosamine <=> Undecaprenyl-diphospho-N-acetylmuramoyl-(N-acetylglucosamine)-L-alanyl-gamma-D-glutamyl-L-lysyl-D-alanyl-D-alanine + UDP (R05662, EC 2.4.1.227). Catalysed by UDP-N-acetylglucosamine--N-acetylmuramyl-(pentapeptide) pyrophosphoryl-undecaprenol N-acetylglucosamine transferase: cgR_2040.
Undecaprenyl-diphospho-N-acetylmuramoyl-(N-acetylglucosamine)-L-alanyl-gamma-D-glutamyl-L-lysyl-D-alanyl-D-alanine => Undecaprenyl-diphospho-N-acetylmuramoyl-(N-acetylglucosamine)-L-alanyl-D-isoglutaminyl-L-lysyl-D-alanyl-D-alanine. ATP + Undecaprenyl-diphospho-N-acetylmuramoyl-(N-acetylglucosamine)-L-alanyl-gamma-D-glutamyl-L-lysyl-D-alanyl-D-alanine + Ammonia <=> ADP + Orthophosphate + Undecaprenyl-diphospho-N-acetylmuramoyl-(N-acetylglucosamine)-L-alanyl-D-isoglutaminyl-L-lysyl-D-alanyl-D-alanine (R05030, EC 6.3.5.13). Catalysed by lipid II isoglutaminyl synthase (glutamine-hydrolysing): cgR_0320; lipid II isoglutaminyl synthase (glutamine-hydrolysing): cgR_0321.
UDP-N-acetylmuramoyl-L-alanyl-D-glutamate => UDP-N-acetylmuramoyl-L-alanyl-gamma-D-glutamyl-meso-2,6-diaminopimelate. ATP + UDP-N-acetylmuramoyl-L-alanyl-D-glutamate + meso-2,6-Diaminoheptanedioate <=> ADP + Orthophosphate + UDP-N-acetylmuramoyl-L-alanyl-gamma-D-glutamyl-meso-2,6-diaminopimelate (R02788, EC 6.3.2.13). Catalysed by UDP-N-acetylmuramoyl-L-alanyl-D-glutamate--2,6-diaminopimelate ligase: cgR_2045.
UDP-N-acetylmuramoyl-L-alanyl-gamma-D-glutamyl-meso-2,6-diaminopimelate + D-Alanyl-D-alanine => UDP-N-acetylmuramoyl-L-alanyl-D-glutamyl-6-carboxy-L-lysyl-D-alanyl-D-alanine. ATP + UDP-N-acetylmuramoyl-L-alanyl-gamma-D-glutamyl-meso-2,6-diaminopimelate + D-Alanyl-D-alanine <=> ADP + Orthophosphate + UDP-N-acetylmuramoyl-L-alanyl-D-glutamyl-6-carboxy-L-lysyl-D-alanyl-D-alanine (R04617, EC 6.3.2.10). Catalysed by UDP-N-acetylmuramoyl-tripeptide--D-alanyl-D-alanine ligase: cgR_2044.
UDP-N-acetylmuramoyl-L-alanyl-D-glutamyl-6-carboxy-L-lysyl-D-alanyl-D-alanine + di-trans,poly-cis-Undecaprenyl phosphate => Undecaprenyl-diphospho-N-acetylmuramoyl-L-alanyl-D-glutamyl-meso-2,6-diaminopimeloyl-D-alanyl-D-alanine. UDP-N-acetylmuramoyl-L-alanyl-D-glutamyl-6-carboxy-L-lysyl-D-alanyl-D-alanine + di-trans,poly-cis-Undecaprenyl phosphate <=> UMP + Undecaprenyl-diphospho-N-acetylmuramoyl-L-alanyl-D-glutamyl-meso-2,6-diaminopimeloyl-D-alanyl-D-alanine (R05630, EC 2.7.8.13). Catalysed by phospho-N-acetylmuramoyl-pentapeptide-transferase: cgR_2043.
Undecaprenyl-diphospho-N-acetylmuramoyl-L-alanyl-D-glutamyl-meso-2,6-diaminopimeloyl-D-alanyl-D-alanine => Undecaprenyl-diphospho-N-acetylmuramoyl-(N-acetylglucosamine)-L-alanyl-D-glutamyl-meso-2,6-diaminopimeloyl-D-alanyl-D-alanine. Undecaprenyl-diphospho-N-acetylmuramoyl-L-alanyl-D-glutamyl-meso-2,6-diaminopimeloyl-D-alanyl-D-alanine + UDP-N-acetyl-alpha-D-glucosamine <=> Undecaprenyl-diphospho-N-acetylmuramoyl-(N-acetylglucosamine)-L-alanyl-D-glutamyl-meso-2,6-diaminopimeloyl-D-alanyl-D-alanine + UDP (R05032, EC 2.4.1.227). Catalysed by UDP-N-acetylglucosamine--N-acetylmuramyl-(pentapeptide) pyrophosphoryl-undecaprenol N-acetylglucosamine transferase: cgR_2040.
UDP-N-acetyl-3-(1-carboxyvinyl)-D-glucosamine => UDP-N-acetylmuramate. UDP-N-acetylmuramate + NADP+ <=> UDP-N-acetyl-3-(1-carboxyvinyl)-D-glucosamine + NADPH + H+ (R03192, EC 1.3.1.98). Catalysed by UDP-N-acetylmuramate dehydrogenase: cgR_0470.
D-Alanine <=> D-Alanyl-D-alanine. ATP + 2 D-Alanine <=> ADP + Orthophosphate + D-Alanyl-D-alanine (R01150, EC 6.3.2.4). Catalysed by D-alanine-D-alanine ligase: cgR_1395.
trans,trans-Farnesyl diphosphate => di-trans,poly-cis-Undecaprenyl diphosphate. trans,trans-Farnesyl diphosphate + 8 Isopentenyl diphosphate <=> di-trans,poly-cis-Undecaprenyl diphosphate + 8 Diphosphate (R06447, EC 2.5.1.31). Catalysed by undecaprenyl diphosphate synthase: cgR_2154.
di-trans,poly-cis-Undecaprenyl diphosphate => di-trans,poly-cis-Undecaprenyl phosphate. di-trans,poly-cis-Undecaprenyl diphosphate + H2O <=> di-trans,poly-cis-Undecaprenyl phosphate + Orthophosphate (R05627, EC 3.6.1.27). Catalysed by undecaprenyl-diphosphatase: cgR_1575; undecaprenyl-diphosphatase: cgR_2772.

Other genes on the map
cgR_2046: hypothetical protein [K03587; EC 3.4.16.4]
cgR_0056: hypothetical protein [K05364]
cgR_0800: hypothetical protein [K07258; EC 3.4.16.4]
cgR_2600: hypothetical protein [K07259; EC 3.4.16.4, 3.4.21.-]
